One subsystem of AGORA2 Streptococcus salivarius SK126, a genome-scale metabolic model of Streptococcus salivarius SK126, version 2.01: 15 reactions and 20 genes.

reaction | equation | compartment | EC | gene rule | PMID
N-Acetylglucosamine Kinase | N-acetyl-D-glucosamine + ATP -> N-acetyl-D-glucosamine 6-phosphate(2-) + ADP + H+ | cytosol | 2.7.1.59 | - | -
Phosphoacetylglucosamine Mutase | N-acetyl-D-glucosamine 6-phosphate(2-) <-> N-Acetyl-D-glucosamine 1-phosphate | cytosol | 5.4.2.3 | STRSA0001_RS04855 or WP_002884873.1 | -
UDP-N-Acetylglucosamine Diphosphorylase | N-Acetyl-D-glucosamine 1-phosphate + H+ + UTP -> Diphosphate + UDP-N-acetyl-alpha-D-glucosamine(2-) | cytosol | 2.7.7.23 | 596322.3.1798_5_4.peg | -
UDP-N-acetylglucosamine 2-epimerase | UDP-N-acetyl-alpha-D-glucosamine(2-) <-> UDP-N-acetyl-D-mannosamine | cytosol | 5.1.3.14 | STRSA0001_RS07745 or WP_002885826.1 | -
beta-1,4-N-acetylmannosaminyltransferase | UDP-N-acetyl-D-mannosamine + Undecaprenyl diphospho N-acetyl-glucosamine <-> N-Acetyl-beta-D-mannosaminyl-1,4-N-acetyl-D- glucosaminyldiphosphoundecaprenol + H+ + UDP | cytosol | 2.4.1.187 | - | -
UDP-N-acetyl-D-glucosamine 2-epimerase (Hydrolysis) | H2O + UDP-N-acetyl-alpha-D-glucosamine(2-) <-> N-acetyl-D-mannosamine + H+ + UDP | cytosol | 3.2.1.183, 5.1.3.14, 5.1.3.7 | WP_002885826.1 or STRSA0001_RS07745 | -
N-acetylneuraminate synthase | N-acetyl-D-mannosamine + H2O + Phosphoenolpyruvate -> N-acetylneuraminate + phosphate | cytosol | 2.5.1.56, 4.1.3.19 | WP_002883507.1 | -
UDP-N-Acetylglucosamine 4-Epimerase | UDP-N-acetyl-alpha-D-glucosamine(2-) <-> UDP-N-acetyl-D-galactosamine(2-) | cytosol | 5.1.3.7 | STRSA0001_RS06285 or STRSA0001_RS00055 or WP_002883504.1 | -
UDP-N-acetylglucosamine 1-carboxyvinyltransferase (EC 2.5.1.7) | Phosphoenolpyruvate + UDP-N-acetyl-alpha-D-glucosamine(2-) <-> phosphate + UDP-N-acetyl-3-O-(1-carboxyvinyl)-D-glucosamine | cytosol | 2.5.1.7 | STRSA0001_RS03485 or WP_002883499.1 or STRSA0001_RS00045 or WP_002884638.1 | -
N-Acetylglucosamine-6-Phosphate Deacetylase | N-acetyl-D-glucosamine 6-phosphate(2-) + H2O -> Acetate + D-Glucosamine 6-phosphate | cytosol | 3.5.1.25 | STRSA0001_RS09675 or WP_002885982.1 | -
Glucosamine-6-Phosphate Deaminase | D-Glucosamine 6-phosphate + H2O -> D-Fructose 6-phosphate + Ammonium | cytosol | 3.5.99.6 | STRSA0001_RS09515 or WP_002885948.1 | -
Glutamine-Fructose-6-Phosphate Transaminase | D-Fructose 6-phosphate + L-glutamine -> D-Glucosamine 6-phosphate + L-glutamate | cytosol | 2.6.1.16 | 596322.3.1135.peg | -
N-Acetylneuraminate 9-Phosphate Pyruvate-Lyase (Pyruvate-Phosphorylating) | N-acetyl-D-mannosamine 6-phosphate(2-) + H2O + Phosphoenolpyruvate -> N-Acetylneuraminate 9-phosphate + phosphate | cytosol | 2.5.1.57 | WP_002883507.1 | -
UDPglucosamine 4-epimerase | UDP-glucosamine <-> UDP-galactosamine | cytosol | - | STRSA0001_RS06285 or STRSA0001_RS00055 or WP_002883504.1 | -
UDPgalactopyranose mutase | UDP-D-galactose(2-) -> UDP-D-galacto-1,4-furanose | cytosol | 5.4.99.9 | WP_002885121.1 or STRSA0001_RS04960 | -

Genes: STRSA0001_RS04855, WP_002884873.1, WP_002883507.1, STRSA0001_RS09675, WP_002885982.1, STRSA0001_RS06285, STRSA0001_RS00055, WP_002883504.1, STRSA0001_RS09515, WP_002885948.1, 596322.3.1135.peg, STRSA0001_RS07745, WP_002885826.1, STRSA0001_RS03485, WP_002883499.1, STRSA0001_RS00045, WP_002884638.1, 596322.3.1798_5_4.peg, WP_002885121.1, STRSA0001_RS04960

Subsystem: Aminosugar metabolism